Methylglyoxal Metabolism in an organism or community that the file does not name
Subsystem of SRR9206473.asm1 (Gibbons-Lab/2021_microbiome_course_data), a genome-scale metabolic model of an organism or community that the file does not name. It holds 6 reactions and 10 genes.
The model file names no subsystems; reactions are grouped by the subsystem or pathway that their identifiers have in BiGG, VMH, KEGG or MetaCyc, so a group may be only a fragment of its pathway.

reaction | equation | compartment | EC | gene rule | PMID
Methylglyoxal synthase | Dihydroxyacetone phosphate -> Methylglyoxal + Phosphate | cytosol | 4.2.3.3 | k141_1218_77 (can also be spontaneous) | -
Aldose reductase (methylglyoxal) | H+ + Methylglyoxal + NADPH -> Acetol cytosol + NADP+ | cytosol | 1.1.1.- | k141_1599_13 or k141_1838_113 or k141_1838_114 or k141_1838_115 or k141_1876_28 or k141_2560_58 | -
D-Lactaldehyde:NAD+ 1-oxidoreductase | H+ + Methylglyoxal + NADH -> D-Lactaldehyde + NAD+ | cytosol | 1.1.1.78, 1.1.1.79 | k141_1838_114 | -
Lacaldehyde reductase (R-propane-1,2-diol forming) | H+ + D-Lactaldehyde + NADH <-> (R)-Propane-1,2-diol + NAD+ | cytosol | 1.1.1.77 | k141_1838_114 or k141_905_3 | -
Lactoylglutathione lyase | Reduced glutathione + Methylglyoxal -> (R)-S-Lactoylglutathione | cytosol | 4.4.1.5 | k141_2783_4 | -
Hydroxyacylglutathione hydrolase | H2O + (R)-S-Lactoylglutathione -> Reduced glutathione + H+ + D-Lactate | cytosol | 3.1.2.6 | k141_3423_116 | -